# Cardiolipin Biosynthesis CL(a-13:0/i-21:0/i-17:0/i-18:0) (SMP0048363, PW049269)

Organism: Homo sapiens
Category: Disease

## Description
Cardiolipin (CL) is an important component of the inner mitochondrial membrane where it constitutes about 20% of the total lipid composition. It is essential for the optimal function of numerous enzymes that are involved in mitochondrial energy metabolism. (Wikipedia) Cardiolipin biosynthesis occurs mainly in the mitochondria, but there also exists an alternative synthesis route for CDP-diacylglycerol that takes place in the endoplasmic reticulum. This second route may supplement this pathway. All membrane-localized enzymes are coloured dark green in the image. First, dihydroxyacetone phosphate (or glycerone phosphate) from glycolysis is used by the cytosolic enzyme glycerol-3-phosphate dehydrogenase [NAD(+)] to synthesize sn-glycerol 3-phosphate. Second, the mitochondrial outer membrane enzyme glycerol-3-phosphate acyltransferase esterifies an acyl-group to the sn-1 position of sn-glycerol 3-phosphate to form 1-acyl-sn-glycerol 3-phosphate (lysophosphatidic acid or LPA). Third, the enzyme 1-acyl-sn-glycerol-3-phosphate acyltransferase converts LPA into phosphatidic acid (PA or 1,2-diacyl-sn-glycerol 3-phosphate) by esterifying an acyl-group to the sn-2 position of the glycerol backbone. PA is then transferred to the inner mitochondrial membrane to continue cardiolipin synthesis. Fourth, magnesium-dependent phosphatidate cytidylyltransferase catalyzes the conversion of PA into CDP-diacylglycerol. Fifth, CDP-diacylglycerol--glycerol-3-phosphate 3-phosphatidyltransferase synthesizes phosphatidylglycerophosphate (PGP). Sixth, phosphatidylglycerophosphatase and protein-tyrosine phosphatase dephosphorylates PGP to form phosphatidylglycerol (PG). Last, cardiolipin synthase catalyzes the synthesis of cardiolipin by transferring a phosphatidyl group from a second CDP-diacylglycerol to PG. It requires a divalent metal cation cofactor. Newly synthesized cardiolipins undergo remodeling, a process carried out by the enzyme tafazzin. A mutated tafazzin gene disrupts this post-synthetic remodeling and causes Barth syndrome (BTHS), an X-linked human disease (PMID: 16973164). BTHS patients seem to lack acyl specificity and consequently, many potential cardiolipin species can exist (PMID: 16226238).

## Reactions and transport
1. NADH + Dihydroxyacetone phosphate + Hydrogen Ion => NAD + Glycerol 3-phosphate; catalyst: Glycerol-3-phosphate dehydrogenase [NAD(+)], cytoplasmic (GPD1)
2. Anteisotridecanoyl-CoA + Glycerol 3-phosphate => Coenzyme A + LPA(a-13:0/0:0); catalyst: Glycerol-3-phosphate acyltransferase 1, mitochondrial (GPAM)
3. Isoheneicosanoyl-CoA + LPA(a-13:0/0:0) => Coenzyme A + PA(a-13:0/i-21:0); catalyst: 1-acyl-sn-glycerol-3-phosphate acyltransferase epsilon (AGPAT5)
4. Cytidine triphosphate + PA(a-13:0/i-21:0) => CDP-DG(a-13:0/i-21:0) + Pyrophosphate; catalyst: Phosphatidate cytidylyltransferase 2 (CDS2); EC 2.7.7.41
5. CDP-DG(a-13:0/i-21:0) + Glycerol 3-phosphate => Cytidine monophosphate + PGP(a-13:0/i-21:0); catalyst: CDP-diacylglycerol--glycerol-3-phosphate 3-phosphatidyltransferase, mitochondrial (PGS1); EC 2.7.8.5
6. PGP(a-13:0/i-21:0) + Water => PG(a-13:0/i-21:0) + Phosphate; catalyst: Phosphatidylglycerophosphatase and protein-tyrosine phosphatase 1 (PTPMT1)
7. PG(a-13:0/i-21:0) + CDP-DG(i-17:0/i-18:0) => CL(a-13:0/i-21:0/i-17:0/i-18:0) + Cytidine monophosphate; catalyst: Cardiolipin synthase (CRLS1)

## Linked pathways
Glycolysis via Dihydroxyacetone phosphate

## Proteins
Phosphatidate cytidylyltransferase 2 (CDS2, O95674); Cardiolipin synthase (CRLS1, Q9UJA2); CDP-diacylglycerol--glycerol-3-phosphate 3-phosphatidyltransferase, mitochondrial (PGS1, Q32NB8); Glycerol-3-phosphate acyltransferase 1, mitochondrial (GPAM, Q9HCL2); Glycerol-3-phosphate dehydrogenase [NAD(+)], cytoplasmic (GPD1, P21695); Phosphatidylglycerophosphatase and protein-tyrosine phosphatase 1 (PTPMT1, Q8WUK0); 1-acyl-sn-glycerol-3-phosphate acyltransferase epsilon (AGPAT5, Q9NUQ2)

## Metabolites
Anteisotridecanoyl-CoA; CDP-DG(a-13:0/i-21:0); CDP-DG(i-17:0/i-18:0); CL(a-13:0/i-21:0/i-17:0/i-18:0); Coenzyme A; Cytidine monophosphate; Cytidine triphosphate; Dihydroxyacetone phosphate; Glycerol 3-phosphate; Hydrogen Ion; Isoheneicosanoyl-CoA; LPA(a-13:0/0:0); NAD; NADH; PA(a-13:0/i-21:0); PG(a-13:0/i-21:0); PGP(a-13:0/i-21:0); Phosphate; Pyrophosphate; Water

## References
PMID 16678169, PMID 21173190, PMID 22409430, PMID 18238778, PMID 16460752, PMID 24549054, PMID 7772607, PMID 14702039, PMID 17974005